Pathway: Biosynthesis of cofactors - Dickeya aquatica (part 2 of 2)
KEGG pathway daq01240
Organism: Dickeya aquatica (Prokaryotes > Bacteria > Enterobacteria > Dickeya)
Projected from a reference pathway through KEGG orthologs, so not all of it need apply to this organism.

Tetrahydrofolate biosynthesis, GTP => THF (module M00126, complete in this genome):
(11) Dihydropteroate => Dihydrofolate. ATP + Dihydropteroate + L-Glutamate <=> ADP + Orthophosphate + Dihydrofolate (R02237, EC 6.3.2.12, 6.3.2.17). Catalysed by dihydrofolate synthase / folylpolyglutamate synthase: folC (DAQ1742_01327).
(12) Dihydrofolate <=> Tetrahydrofolate. Tetrahydrofolate + NAD+ <=> Dihydrofolate + NADH + H+ (R00936, EC 1.5.1.3). Catalysed by dihydrofolate reductase: folA (DAQ1742_03864). Alternatively: Tetrahydrofolate + NADP+ <=> Dihydrofolate + NADPH + H+ (R00939, EC 1.5.1.3). Catalysed by dihydrofolate reductase: folA.

Pyridoxal phosphate biosynthesis, erythrose-4P => pyridoxal-P (module M00124, complete in this genome):
(1) D-Erythrose 4-phosphate <=> 4-Phospho-D-erythronate. D-Erythrose 4-phosphate + NAD+ + H2O <=> 4-Phospho-D-erythronate + NADH + H+ (R01825, EC 1.2.1.72). Catalysed by D-erythrose 4-phosphate dehydrogenase: epd (DAQ1742_03922).
(2) 4-Phospho-D-erythronate <=> 2-Oxo-3-hydroxy-4-phosphobutanoate. 4-Phospho-D-erythronate + NAD+ <=> 2-Oxo-3-hydroxy-4-phosphobutanoate + NADH + H+ (R04210, EC 1.1.1.290). Catalysed by erythronate-4-phosphate dehydrogenase: pdxB (DAQ1742_01321).
(3) 2-Oxo-3-hydroxy-4-phosphobutanoate <=> O-Phospho-4-hydroxy-L-threonine. O-Phospho-4-hydroxy-L-threonine + 2-Oxoglutarate <=> 2-Oxo-3-hydroxy-4-phosphobutanoate + L-Glutamate (R05085, EC 2.6.1.52). Catalysed by phosphoserine aminotransferase: serC (DAQ1742_02081).
(4) O-Phospho-4-hydroxy-L-threonine => 2-Amino-3-oxo-4-phosphonooxybutyrate. O-Phospho-4-hydroxy-L-threonine + NAD+ <=> 2-Amino-3-oxo-4-phosphonooxybutyrate + NADH + H+ (R05681, EC 1.1.1.262). Catalysed by 4-hydroxythreonine-4-phosphate dehydrogenase: pdxA (DAQ1742_03859).
(5) 2-Amino-3-oxo-4-phosphonooxybutyrate => 3-Amino-2-oxopropyl phosphate. 2-Amino-3-oxo-4-phosphonooxybutyrate <=> 3-Amino-2-oxopropyl phosphate + CO2 (R07406, EC 1.1.1.262). Catalysed by 4-hydroxythreonine-4-phosphate dehydrogenase: pdxA.
(6) 3-Amino-2-oxopropyl phosphate => Pyridoxine phosphate. 3-Amino-2-oxopropyl phosphate + 1-Deoxy-D-xylulose 5-phosphate <=> Pyridoxine phosphate + Orthophosphate + 2 H2O (R05838, EC 2.6.99.2). Catalysed by pyridoxine 5-phosphate synthase: pdxJ (DAQ1742_01055).
(7) Pyridoxine phosphate => Pyridoxal phosphate. Pyridoxine phosphate + Oxygen <=> Hydrogen peroxide + Pyridoxal phosphate (R00278, EC 1.4.3.5). Catalysed by pyridoxamine 5'-phosphate oxidase: pdxH (DAQ1742_02719).

De novo pyrimidine biosynthesis, glutamine (+ PRPP) => UMP (module M00051, complete in this genome):
(1) L-Glutamine => Carbamoyl phosphate. 2 ATP + L-Glutamine + HCO3- + H2O <=> 2 ADP + Orthophosphate + L-Glutamate + Carbamoyl phosphate (R00575, EC 6.3.5.5). Catalysed by carbamoyl-phosphate synthase large subunit: carB (DAQ1742_03869); carbamoyl-phosphate synthase small subunit: carA (DAQ1742_03870).
(2) Carbamoyl phosphate => N-Carbamoyl-L-aspartate. Carbamoyl phosphate + L-Aspartate <=> Orthophosphate + N-Carbamoyl-L-aspartate (R01397, EC 2.1.3.2). Catalysed by aspartate carbamoyltransferase catalytic subunit: pyrB (DAQ1742_00483); aspartate carbamoyltransferase regulatory subunit: pyrI (DAQ1742_00482).
(3) N-Carbamoyl-L-aspartate => (S)-Dihydroorotate. (S)-Dihydroorotate + H2O <=> N-Carbamoyl-L-aspartate (R01993, EC 3.5.2.3). Catalysed by dihydroorotase: pyrC (DAQ1742_02852).
(4) (S)-Dihydroorotate => Orotate. (S)-Dihydroorotate + Quinone <=> Orotate + Hydroquinone (R01868, EC 1.3.5.2). Catalysed by dihydroorotate dehydrogenase: pyrD (DAQ1742_02776).
(5) Orotate + 5-Phospho-alpha-D-ribose 1-diphosphate => Orotidine 5'-phosphate. Orotidine 5'-phosphate + Diphosphate <=> Orotate + 5-Phospho-alpha-D-ribose 1-diphosphate (R01870, EC 2.4.2.10). Catalysed by orotate phosphoribosyltransferase: pyrE (DAQ1742_00211).
(6) Orotidine 5'-phosphate => UMP. Orotidine 5'-phosphate <=> UMP + CO2 (R00965, EC 4.1.1.23). Catalysed by orotidine-5'-phosphate decarboxylase: pyrF (DAQ1742_02708).

Pyrimidine ribonucleotide biosynthesis, UMP => UDP/UTP,CDP/CTP (module M00052, complete in this genome):
(1) UMP <=> UDP. ATP + UMP <=> ADP + UDP (R00158, EC 2.7.4.22). Catalysed by uridylate kinase: pyrH (DAQ1742_03323).
(2) UDP <=> UTP. ATP + UDP <=> ADP + UTP (R00156, EC 2.7.4.6). Catalysed by nucleoside-diphosphate kinase: ndk (DAQ1742_01104).
(3) UTP => CTP. ATP + UTP + Ammonia <=> ADP + Orthophosphate + CTP (R00571, EC 6.3.4.2). Catalysed by CTP synthase: pyrG (DAQ1742_03549). Alternatively: ATP + UTP + L-Glutamine + H2O <=> ADP + Orthophosphate + CTP + L-Glutamate (R00573, EC 6.3.4.2). Catalysed by CTP synthase: pyrG.
(4) CTP <=> CDP. ATP + CDP <=> ADP + CTP (R00570, EC 2.7.4.6). Catalysed by nucleoside-diphosphate kinase: ndk.

NAD biosynthesis, aspartate => quinolinate => NAD (module M00115, complete in this genome):
(1) L-Aspartate => Iminoaspartate. L-Aspartate + Oxygen <=> Iminoaspartate + Hydrogen peroxide (R00481, EC 1.4.3.16). Catalysed by L-aspartate oxidase: nadB (DAQ1742_01044).
(2) Iminoaspartate => Quinolinate. Quinolinate + 2 H2O + Orthophosphate <=> Iminoaspartate + Glycerone phosphate (R04292, EC 2.5.1.72). Catalysed by quinolinate synthase: nadA (DAQ1742_02963).
(3) Quinolinate => Nicotinate D-ribonucleotide. Nicotinate D-ribonucleotide + Diphosphate + CO2 <=> Quinolinate + 5-Phospho-alpha-D-ribose 1-diphosphate (R03348, EC 2.4.2.19). Catalysed by nicotinate-nucleotide pyrophosphorylase (carboxylating): nadC (DAQ1742_03800).
(4) Nicotinate D-ribonucleotide => Deamino-NAD+. ATP + Nicotinate D-ribonucleotide <=> Diphosphate + Deamino-NAD+ (R03005, EC 2.7.7.18). Catalysed by nicotinate-nucleotide adenylyltransferase: nadD (DAQ1742_03046).
(5) Deamino-NAD+ => NAD+. ATP + Deamino-NAD+ + Ammonia <=> AMP + Diphosphate + NAD+ (R00189, EC 6.3.1.5). Catalysed by NAD+ synthase: nadE (DAQ1742_02468).

Pantothenate biosynthesis, valine/L-aspartate => pantothenate (module M00119, complete in this genome):
(1) L-Valine <=> 3-Methyl-2-oxobutanoic acid. L-Valine + 2-Oxoglutarate <=> 3-Methyl-2-oxobutanoic acid + L-Glutamate (R01214, EC 2.6.1.42). Catalysed by branched-chain amino acid aminotransferase: DAQ1742_02416, ilvE (DAQ1742_04265).
(2) 3-Methyl-2-oxobutanoic acid => 2-Dehydropantoate. 5,10-Methylenetetrahydrofolate + 3-Methyl-2-oxobutanoic acid + H2O <=> Tetrahydrofolate + 2-Dehydropantoate (R01226, EC 2.1.2.11). Catalysed by 3-methyl-2-oxobutanoate hydroxymethyltransferase: panB (DAQ1742_01006).
(3) 2-Dehydropantoate => (R)-Pantoate. (R)-Pantoate + NADP+ <=> 2-Dehydropantoate + NADPH + H+ (R02472, EC 1.1.1.169). Catalysed by 2-dehydropantoate 2-reductase: panE (DAQ1742_03225).
(4) New starting compound: L-Aspartate => beta-Alanine. L-Aspartate <=> beta-Alanine + CO2 (R00489, EC 4.1.1.11). Catalysed by aspartate 1-decarboxylase: panD (DAQ1742_01004).
(5) (R)-Pantoate + beta-Alanine => Pantothenate. ATP + (R)-Pantoate + beta-Alanine <=> AMP + Diphosphate + Pantothenate (R02473, EC 6.3.2.1). Catalysed by pantoate--beta-alanine ligase: panC (DAQ1742_01005).

Coenzyme A biosynthesis, pantothenate => CoA (module M00120, complete in this genome):
(1) Pantothenate => D-4'-Phosphopantothenate. ATP + Pantothenate <=> ADP + D-4'-Phosphopantothenate (R03018, EC 2.7.1.33). Catalysed by type I pantothenate kinase: coaA (DAQ1742_00279).
(2) D-4'-Phosphopantothenate => (R)-4'-Phosphopantothenoyl-L-cysteine. CTP + D-4'-Phosphopantothenate + L-Cysteine <=> CMP + Diphosphate + (R)-4'-Phosphopantothenoyl-L-cysteine (R04231, EC 6.3.2.5). Catalysed by phosphopantothenoylcysteine decarboxylase / phosphopantothenate---cysteine ligase: dfp (DAQ1742_00214).
(3) (R)-4'-Phosphopantothenoyl-L-cysteine => Pantetheine 4'-phosphate. (R)-4'-Phosphopantothenoyl-L-cysteine <=> Pantetheine 4'-phosphate + CO2 (R03269, EC 4.1.1.36). Catalysed by phosphopantothenoylcysteine decarboxylase / phosphopantothenate---cysteine ligase: dfp.
(4) Pantetheine 4'-phosphate => Dephospho-CoA. ATP + Pantetheine 4'-phosphate <=> Diphosphate + Dephospho-CoA (R03035, EC 2.7.7.3). Catalysed by pantetheine-phosphate adenylyltransferase: coaD (DAQ1742_00220).
(5) Dephospho-CoA => CoA. ATP + Dephospho-CoA <=> ADP + CoA (R00130, EC 2.7.1.24). Catalysed by dephospho-CoA kinase: coaE (DAQ1742_03805).

Biotin biosynthesis, pimeloyl-ACP/CoA => biotin (module M00123, complete in this genome):
(1) Pimeloyl-[acyl-carrier protein] => 8-Amino-7-oxononanoate. Pimeloyl-[acyl-carrier protein] + L-Alanine <=> 8-Amino-7-oxononanoate + Acyl-carrier protein + CO2 (R10124, EC 2.3.1.47). Catalysed by 8-amino-7-oxononanoate synthase: bioF (DAQ1742_01613).
(2) New starting compound: Pimeloyl-CoA => 8-Amino-7-oxononanoate. Pimeloyl-CoA + L-Alanine <=> 8-Amino-7-oxononanoate + CoA + CO2 (R03210, EC 2.3.1.47). Catalysed by 8-amino-7-oxononanoate synthase: bioF.
(3) 8-Amino-7-oxononanoate => 7,8-Diaminononanoate. S-Adenosyl-L-methionine + 8-Amino-7-oxononanoate <=> S-Adenosyl-4-methylthio-2-oxobutanoate + 7,8-Diaminononanoate (R03231, EC 2.6.1.62). Catalysed by adenosylmethionine---8-amino-7-oxononanoate aminotransferase: bioA (DAQ1742_01611).
(4) 7,8-Diaminononanoate => Dethiobiotin. ATP + 7,8-Diaminononanoate + CO2 <=> ADP + Orthophosphate + Dethiobiotin (R03182, EC 6.3.3.3). Catalysed by dethiobiotin synthetase: bioD (DAQ1742_01615), ynfK (DAQ1742_02186).
(5) Dethiobiotin => Biotin. Dethiobiotin + Sulfur donor + 2 S-Adenosyl-L-methionine + 2 e- + 2 H+ <=> Biotin + 2 L-Methionine + 2 5'-Deoxyadenosine (R01078, EC 2.8.1.6). Catalysed by biotin synthase: bioB (DAQ1742_01612).

Molybdenum cofactor biosynthesis, GTP => molybdenum cofactor (module M00880, complete in this genome):
(1) GTP => (8S)-3',8-Cyclo-7,8-dihydroguanosine 5'-triphosphate. GTP + S-Adenosyl-L-methionine + Reduced acceptor <=> (8S)-3',8-Cyclo-7,8-dihydroguanosine 5'-triphosphate + 5'-Deoxyadenosine + L-Methionine + Acceptor (R09394, EC 4.1.99.22). Catalysed by GTP 3',8-cyclase: moaA (DAQ1742_01633).
(2) (8S)-3',8-Cyclo-7,8-dihydroguanosine 5'-triphosphate => Precursor Z. (8S)-3',8-Cyclo-7,8-dihydroguanosine 5'-triphosphate + H2O <=> Precursor Z + Diphosphate (R11372, EC 4.6.1.17). Catalysed by cyclic pyranopterin monophosphate synthase: moaC (DAQ1742_01635).
(3) Precursor Z => Molybdopterin. Precursor Z + 2 Thiocarboxy-[sulfur-carrier protein] <=> Molybdopterin + 2 Sulfur-carrier protein (R09395, EC 2.8.1.12). Catalysed by molybdopterin synthase catalytic subunit: moaE (DAQ1742_01637).
(4) Molybdopterin => Adenylated molybdopterin. ATP + Molybdopterin <=> Diphosphate + Adenylated molybdopterin (R09726, EC 2.7.7.75). Catalysed by molybdopterin adenylyltransferase: moaB (DAQ1742_01634); molybdopterin adenylyltransferase: mog (DAQ1742_03890).
(5) Adenylated molybdopterin => Molybdoenzyme molybdenum cofactor. Adenylated molybdopterin + Molybdate <=> Molybdoenzyme molybdenum cofactor + AMP + H2O (R09735, EC 2.10.1.1). Catalysed by molybdopterin molybdotransferase: moeA (DAQ1742_01603).

Adenine ribonucleotide biosynthesis, IMP => ADP,ATP (module M00049, complete in this genome):
(1) IMP => N6-(1,2-Dicarboxyethyl)-AMP. GTP + IMP + L-Aspartate <=> GDP + Orthophosphate + N6-(1,2-Dicarboxyethyl)-AMP (R01135, EC 6.3.4.4). Catalysed by adenylosuccinate synthase: purA (DAQ1742_03939).
(2) N6-(1,2-Dicarboxyethyl)-AMP => AMP. N6-(1,2-Dicarboxyethyl)-AMP <=> Fumarate + AMP (R01083, EC 4.3.2.2). Catalysed by adenylosuccinate lyase: purB (DAQ1742_02490), DAQ1742_04227.
(3) AMP => ADP. ATP + AMP <=> 2 ADP (R00127, EC 2.7.4.3). Catalysed by adenylate kinase: adk (DAQ1742_03129).
(4) ADP => ATP. ATP + NDP <=> ADP + Nucleoside triphosphate (R00331, EC 2.7.4.6). Catalysed by nucleoside-diphosphate kinase: ndk.

Lipoic acid biosynthesis, plants and bacteria, octanoyl-ACP => dihydrolipoyl-E2/H (module M00881, complete in this genome):
(1) Octanoyl-[acp] => [Lipoyl-carrier protein E2]-N6-octanoyl-L-lysine. Octanoyl-[acp] + Lipoyl-carrier protein E2 <=> [Lipoyl-carrier protein E2]-N6-octanoyl-L-lysine + Acyl-carrier protein (R12427, EC 2.3.1.181). Catalysed by lipoyl(octanoyl) transferase: lipB (DAQ1742_03054).
(2) [Lipoyl-carrier protein E2]-N6-octanoyl-L-lysine => Enzyme N6-(dihydrolipoyl)lysine. [Lipoyl-carrier protein E2]-N6-octanoyl-L-lysine + [Fe-S] cluster scaffold protein carrying a [4Fe-4S]2+ cluster + 2 S-Adenosyl-L-methionine + 2 Reduced [2Fe-2S] ferredoxin + 8 H+ <=> Enzyme N6-(dihydrolipoyl)lysine + [Fe-S] cluster scaffold protein + 2 Hydrogen sulfide + 4 Fe2+ + 2 L-Methionine + 2 5'-Deoxyadenosine + 2 Oxidized [2Fe-2S] ferredoxin (R12423, EC 2.8.1.8). Catalysed by lipoyl synthase: lipA (DAQ1742_03055).
(3) From the substrate of step 1: Octanoyl-[acp] => [Glycine cleavage system H]-N6-octanoyl-L-lysine. Octanoyl-[acp] + Glycine cleavage system H <=> [Glycine cleavage system H]-N6-octanoyl-L-lysine + Acyl-carrier protein (R12428, EC 2.3.1.181). Catalysed by lipoyl(octanoyl) transferase: lipB.
(4) [Glycine cleavage system H]-N6-octanoyl-L-lysine => Dihydrolipoylprotein. [Glycine cleavage system H]-N6-octanoyl-L-lysine + [Fe-S] cluster scaffold protein carrying a [4Fe-4S]2+ cluster + 2 S-Adenosyl-L-methionine + 2 Reduced [2Fe-2S] ferredoxin + 8 H+ <=> Dihydrolipoylprotein + [Fe-S] cluster scaffold protein + 2 Hydrogen sulfide + 4 Fe2+ + 2 L-Methionine + 2 5'-Deoxyadenosine + 2 Oxidized [2Fe-2S] ferredoxin (R12424, EC 2.8.1.8). Catalysed by lipoyl synthase: lipA.

Glutathione biosynthesis, glutamate => glutathione (module M00118, complete in this genome):
(1) L-Glutamate => gamma-L-Glutamyl-L-cysteine. ATP + L-Glutamate + L-Cysteine <=> ADP + Orthophosphate + gamma-L-Glutamyl-L-cysteine (R00894, EC 6.3.2.2). Catalysed by glutamate---cysteine ligase: gshA (DAQ1742_00959).
(2) gamma-L-Glutamyl-L-cysteine => Glutathione. ATP + gamma-L-Glutamyl-L-cysteine + Glycine <=> ADP + Orthophosphate + Glutathione (R00497, EC 6.3.2.3). Catalysed by glutathione synthase: gshB (DAQ1742_03934).

C1-unit interconversion, prokaryotes (module M00140, partly present):
(1) Tetrahydrofolate => 5,10-Methylenetetrahydrofolate. 5,10-Methylenetetrahydrofolate + Glycine + H2O <=> Tetrahydrofolate + L-Serine (R00945, EC 2.1.2.1). Catalysed by glycine hydroxymethyltransferase: glyA (DAQ1742_01079).
(2) 5,10-Methylenetetrahydrofolate <=> 5,10-Methenyltetrahydrofolate. 5,10-Methylenetetrahydrofolate + NADP+ <=> 5,10-Methenyltetrahydrofolate + NADPH (R01220, EC 1.5.1.5). Catalysed by methylenetetrahydrofolate dehydrogenase (NADP+) / methenyltetrahydrofolate cyclohydrolase: folD (DAQ1742_01169).
(3) 5,10-Methenyltetrahydrofolate <=> 10-Formyltetrahydrofolate. 5,10-Methenyltetrahydrofolate + H2O <=> 10-Formyltetrahydrofolate + H+ (R01655, EC 3.5.4.9). Catalysed by methylenetetrahydrofolate dehydrogenase (NADP+) / methenyltetrahydrofolate cyclohydrolase: folD.
(4) 10-Formyltetrahydrofolate => Tetrahydrofolate. Reaction R00943. No gene is listed for this step.

Further reactions:
* Cob(II)yrinate a,c diamide => Adenosyl cobyrinate a,c diamide. 2 ATP + 2 Cob(II)yrinate a,c diamide + [Reduced NADPH---hemoprotein reductase] <=> 2 Triphosphate + 2 Adenosyl cobyrinate a,c diamide + [Oxidized NADPH---hemoprotein reductase] (R12184, EC 2.5.1.17). Catalysed by cob(I)alamin adenosyltransferase: btuR (DAQ1742_02223).
* Coproporphyrin III => Fe-coproporphyrin III. Fe-coproporphyrin III + 2 H+ <=> Coproporphyrin III + Fe2+ (R11329, EC 4.99.1.9). Catalysed by protoporphyrin/coproporphyrin ferrochelatase: hemH.
* D-Fructose 6-phosphate => D-Mannose 6-phosphate. D-Mannose 6-phosphate <=> D-Fructose 6-phosphate (R00772, EC 5.3.1.8). Catalysed by mannose-6-phosphate isomerase: manA (DAQ1742_02191).
* D-Glucose 1-phosphate => UDP-glucose. UTP + D-Glucose 1-phosphate <=> Diphosphate + UDP-glucose (R00289, EC 2.7.7.9). Catalysed by UTP--glucose-1-phosphate uridylyltransferase: galU (DAQ1742_02258), galF (DAQ1742_02928).
* UDP-glucose => UDP-glucuronate. UDP-glucose + H2O + 2 NAD+ <=> UDP-glucuronate + 2 NADH + 2 H+ (R00286, EC 1.1.1.22). Catalysed by UDPglucose 6-dehydrogenase: ugd (DAQ1742_02929).
* 8-Amino-7-(carboxyamino)nonanoate => Dethiobiotin. 8-Amino-7-(carboxyamino)nonanoate + ATP <=> Dethiobiotin + ADP + Orthophosphate (R12934, EC 6.3.3.3). Catalysed by dethiobiotin synthetase: bioD, ynfK.
* Chorismate => 4-Amino-4-deoxychorismate. Chorismate + L-Glutamine <=> 4-Amino-4-deoxychorismate + L-Glutamate (R01716, EC 2.6.1.85). Catalysed by para-aminobenzoate synthetase component II: pabA (DAQ1742_04094); para-aminobenzoate synthetase component I: pabB (DAQ1742_02445).
* 4-Amino-4-deoxychorismate => 4-Aminobenzoate. 4-Amino-4-deoxychorismate <=> 4-Aminobenzoate + Pyruvate (R05553, EC 4.1.3.38). Catalysed by 4-amino-4-deoxychorismate lyase: pabC (DAQ1742_02838).
* Phylloquinone => Phylloquinol. Phylloquinone + NADH + H+ <=> Phylloquinol + NAD+ (R03816, EC 1.6.5.2). Catalysed by NAD(P)H dehydrogenase (quinone): wrbA (DAQ1742_01599); NAD(P)H dehydrogenase (quinone): qorB (DAQ1742_02168), DAQ1742_03293.
* Heme => Heme O. Heme + H2O + trans,trans-Farnesyl diphosphate <=> Heme O + Diphosphate (R07411, EC 2.5.1.141). Catalysed by heme o synthase: cyoE (DAQ1742_03222).
* GTP => 7,8-Dihydroneopterin 3'-triphosphate. GTP + H2O <=> 7,8-Dihydroneopterin 3'-triphosphate + Formate (R00424, EC 3.5.4.16). Catalysed by GTP cyclohydrolase IA: folE.
* 7,8-Dihydroneopterin 3'-triphosphate => 6-Pyruvoyltetrahydropterin. 7,8-Dihydroneopterin 3'-triphosphate <=> 6-Pyruvoyltetrahydropterin + Triphosphate (R04286, EC 4.2.3.12). Catalysed by 6-pyruvoyltetrahydropterin/6-carboxytetrahydropterin synthase: queD (DAQ1742_03543).
* 4-Methyl-5-(2-phosphooxyethyl)thiazole + 4-Amino-5-hydroxymethyl-2-methylpyrimidine diphosphate => Thiamin monophosphate. 4-Amino-5-hydroxymethyl-2-methylpyrimidine diphosphate + 4-Methyl-5-(2-phosphooxyethyl)thiazole <=> Diphosphate + Thiamin monophosphate (R03223, EC 2.5.1.3). Catalysed by thiamine-phosphate pyrophosphorylase: thiE.
* Menaquinone => Menaquinol. Menaquinone + H+ + NADH <=> Menaquinol + NAD+ (R02964, EC 1.6.5.2). Catalysed by NAD(P)H dehydrogenase (quinone): wrbA; NAD(P)H dehydrogenase (quinone): qorB, DAQ1742_03293.
* NAD+ => NADP+. ATP + NAD+ <=> ADP + NADP+ (R00104, EC 2.7.1.23). Catalysed by NAD+ kinase: nadK (DAQ1742_00841).
* Dihydrofolate <=> Folate. Dihydrofolate + NAD+ <=> Folate + NADH + H+ (R02235, EC 1.5.1.3). Catalysed by dihydrofolate reductase: folA.
* Folate => Tetrahydrofolate. Tetrahydrofolate + 2 NAD+ <=> Folate + 2 NADH + 2 H+ (R00937, EC 1.5.1.3). Catalysed by dihydrofolate reductase: folA.
* Tetrahydrofolate <=> THF-L-glutamate. ATP + Tetrahydrofolate + L-Glutamate <=> ADP + Orthophosphate + THF-L-glutamate (R00942, EC 6.3.2.17). Catalysed by dihydrofolate synthase / folylpolyglutamate synthase: folC.
* Folate => Tetrahydrofolate. Tetrahydrofolate + 2 NADP+ <=> Folate + 2 NADPH + 2 H+ (R00940, EC 1.5.1.3). Catalysed by dihydrofolate reductase: folA.
* Dihydrofolate <=> Folate. Dihydrofolate + NADP+ <=> Folate + NADPH + H+ (R02236, EC 1.5.1.3). Catalysed by dihydrofolate reductase: folA.
* UDP-glucuronate <=> UDP-D-galacturonate (R01385, EC 5.1.3.6). Catalysed by UDP-glucuronate 4-epimerase: DAQ1742_02930.
* 4-Amino-5-hydroxymethyl-2-methylpyrimidine => 4-Amino-2-methyl-5-(phosphooxymethyl)pyrimidine. ATP + 4-Amino-5-hydroxymethyl-2-methylpyrimidine <=> ADP + 4-Amino-2-methyl-5-(phosphooxymethyl)pyrimidine (R03471, EC 2.7.1.49). Catalysed by hydroxymethylpyrimidine/phosphomethylpyrimidine kinase: thiD.
* Enzyme N6-(dihydrolipoyl)lysine <=> Enzyme N6-(lipoyl)lysine. Enzyme N6-(dihydrolipoyl)lysine + NAD+ <=> Enzyme N6-(lipoyl)lysine + NADH + H+ (R07618, EC 1.8.1.4). Catalysed by dihydrolipoyl dehydrogenase: lpd (DAQ1742_03789).
* Pyridoxal <=> Pyridoxal phosphate. ATP + Pyridoxal <=> ADP + Pyridoxal phosphate (R00174, EC 2.7.1.35). Catalysed by pyridoxine kinase: pdxY (DAQ1742_02717).
* L-Methionine => S-Adenosyl-L-methionine. Orthophosphate + Diphosphate + S-Adenosyl-L-methionine <=> ATP + L-Methionine + H2O (R00177, EC 2.5.1.6). Catalysed by S-adenosylmethionine synthetase: metK (DAQ1742_03929).
* Nicotinamide => Nicotinate. Nicotinamide + H2O <=> Nicotinate + Ammonia (R01268, EC 3.5.1.19). Catalysed by nicotinamidase/pyrazinamidase: pncA (DAQ1742_02272).
* Nicotinate => Nicotinate D-ribonucleotide. Nicotinate D-ribonucleotide + Diphosphate + ADP + Orthophosphate <=> Nicotinate + 5-Phospho-alpha-D-ribose 1-diphosphate + ATP + H2O + H+ (R01724, EC 6.3.4.21). Catalysed by nicotinate phosphoribosyltransferase: pncB (DAQ1742_02787).
* Cob(I)alamin => Cobamide coenzyme. ATP + Cob(I)alamin <=> Triphosphate + Cobamide coenzyme (R01492, EC 2.5.1.17). Catalysed by cob(I)alamin adenosyltransferase: btuR.
* Pyridoxine <=> Pyridoxine phosphate. ATP + Pyridoxine <=> ADP + Pyridoxine phosphate (R01909, EC 2.7.1.35). Catalysed by pyridoxine kinase: pdxY.
* 3-(4-Hydroxyphenyl)pyruvate => Homogentisate. 3-(4-Hydroxyphenyl)pyruvate + Oxygen <=> Homogentisate + CO2 (R02521, EC 1.13.11.27). Catalysed by 4-hydroxyphenylpyruvate dioxygenase: hpd (DAQ1742_04448).
* L-Cysteine => [Enzyme]-S-sulfanylcysteine. [Enzyme]-cysteine + L-Cysteine <=> [Enzyme]-S-sulfanylcysteine + L-Alanine (R07460, EC 2.8.1.7). Catalysed by cysteine desulfurase: iscS (DAQ1742_01091).
* Octanoic acid => [Lipoyl-carrier protein E2]-N6-octanoyl-L-lysine. ATP + Octanoic acid + Lipoyl-carrier protein E2 <=> [Lipoyl-carrier protein E2]-N6-octanoyl-L-lysine + AMP + Diphosphate (R12429, EC 6.3.1.20). Catalysed by lipoate---protein ligase: lplA (DAQ1742_02800).
* 7,8-Dihydrobiopterin => Tetrahydrobiopterin. Tetrahydrobiopterin + NADP+ <=> 7,8-Dihydrobiopterin + NADPH + H+ (R11765, EC 1.5.1.3). Catalysed by dihydrofolate reductase: folA.
* THF-polyglutamate <=> THF-polyglutamate. ATP + THF-polyglutamate(n) + L-Glutamate <=> ADP + Orthophosphate + THF-polyglutamate(n+1) (R04241, EC 6.3.2.17). Catalysed by dihydrofolate synthase / folylpolyglutamate synthase: folC.

Other genes on the map:
* yhbT (DAQ1742_00709): FIG138517: Putative lipid carrier protein [K24843]

Modules complete in this genome:
* Riboflavin biosynthesis, plants and bacteria, GTP => riboflavin/FMN/FAD (M00125)
* Tetrahydrofolate biosynthesis, GTP => THF (M00126)
* Thiamine biosynthesis, prokaryotes, AIR (+ DXP/tyrosine) => TMP/TPP (M00127)
* Adenine ribonucleotide biosynthesis, IMP => ADP,ATP (M00049)
* De novo pyrimidine biosynthesis, glutamine (+ PRPP) => UMP (M00051)
* Pyrimidine ribonucleotide biosynthesis, UMP => UDP/UTP,CDP/CTP (M00052)
* NAD biosynthesis, aspartate => quinolinate => NAD (M00115)
* Menaquinone biosynthesis, chorismate (+ polyprenyl-PP) => menaquinol (M00116)
* Ubiquinone biosynthesis, prokaryotes, chorismate (+ polyprenyl-PP) => ubiquinol (M00117)
* Glutathione biosynthesis, glutamate => glutathione (M00118)
* Pantothenate biosynthesis, valine/L-aspartate => pantothenate (M00119)
* Coenzyme A biosynthesis, pantothenate => CoA (M00120)
* Heme biosynthesis, plants and bacteria, glutamate => heme (M00121)
* Biotin biosynthesis, pimeloyl-ACP/CoA => biotin (M00123)
* Pyridoxal phosphate biosynthesis, erythrose-4P => pyridoxal-P (M00124)
* Pimeloyl-ACP biosynthesis, BioC-BioH pathway, malonyl-ACP => pimeloyl-ACP (M00572)
* Siroheme biosynthesis, glutamyl-tRNA => siroheme (M00846)
* Lipoic acid biosynthesis, plants and bacteria, octanoyl-ACP => dihydrolipoyl-E2/H (M00881)
* Molybdenum cofactor biosynthesis, GTP => molybdenum cofactor (M00880)
* Ubiquinone biosynthesis, O2-independent, prokaryotes, chorismate (+ polyprenyl-PP) => ubiquinol (M00989)
